MGYG000308428.gff (ParkinsonLab/ChickenGIT_modeling): Escherichia coli serotype O:1B/Salmonella enterica serotype O:42 O antigen biosynthesis
Organism: an organism or community that the file does not name
4 reactions and 2 genes.

1. UDP-N-acetyl-D-glucosamine 2-epimerase, EC 5.1.3.14
   H2O + UDP-N-acetylglucosamine => UDP + N-Acetyl-D-mannosamine  (cytosol)
   Genes: MGYG000308428_6_36329_37435

2. UDP-N-acetyl-D-glucosamine 2-epimerase, EC 5.1.3.14
   UDP-N-acetylglucosamine <=> UDP-N-acetyl-D-mannosamine  (cytosol)
   Genes: MGYG000308428_6_36329_37435

3. N-acetyl-D-mannosamine N-acetylmannosaminohydrolase, EC 5.1.3.14
   H2O + UDP-N-acetyl-D-mannosamine => UDP + N-Acetyl-D-mannosamine  (cytosol)
   Genes: MGYG000308428_6_36329_37435

4. UDP-N-acetyl-D-glucosamine:undecaprenyl-phosphate N-acetyl-D-glucosamine phosphotransferase, EC 2.7.8.33
   UDP-N-acetylglucosamine + Undecaprenylphosphate <=> UMP + Undecaprenyl diphospho N-acetyl-glucosamine  (cytosol)
   Genes: MGYG000308428_57_30695_29811

Genes: MGYG000308428_6_36329_37435, MGYG000308428_57_30695_29811